A KEGG organism pathway
Organism: Amycolatopsis rhabdoformis (Prokaryotes > Bacteria > Actinomycetota > Amycolatopsis)
Projected from a reference pathway through KEGG orthologs, so not all of it need apply to this organism.
Only part of this genome's gene assignments is listed here.

[Reactions]
- Sulfate => Adenylyl sulfate. ATP + Sulfate <=> Diphosphate + Adenylyl sulfate (R00529, EC 2.7.7.4). Catalysed by sulfate adenylyltransferase subunit 2: cysD (VSH64_22710).
- Hydrogen sulfide => L-Cysteine. O-Acetyl-L-serine + Hydrogen sulfide <=> L-Cysteine + Acetate (R00897, EC 2.5.1.47). Catalysed by cysteine synthase: VSH64_40160.

This pathway is Sulfur cycle - Amycolatopsis rhabdoformis.
KEGG pathway arhd01320
Class: Pathway map
